One subsystem of blankName (saracardoso/Metabolic_Models), a genome-scale metabolic model of Homo sapiens: 11 reactions and 8 genes.

1. MAR04064, EC 3.1.3.74
   H2O + pyridoxal-phosphate -> Pi + pyridoxal  (cytosol)
   Genes: SH3BP1 or ENSG00000100101 or PHOSPHO2 or KLHL23 or PDXP
   Evidence: PMID 1322411, 14522954
   KEGG R00173; MetaNetX MNXR103368 Closed in the default model.

2. MAR04065, EC 2.7.1.35
   ATP + pyridoxal -> ADP + H+ + pyridoxal-phosphate  (cytosol)
   Genes: PDXK
   Evidence: PMID 6088736
   KEGG R00174; MetaNetX MNXR103361

3. MAR04071, EC 1.1.3.12, 1.4.3.5
   H2O2 + pyridoxal -> O2 + pyridoxine  (cytosol)
   Genes: PNPO
   Evidence: PMID 6088736, 9601034
   Rhea 15036, 15033; KEGG R01711; MetaNetX MNXR103363 Closed in the default model.

4. MAR04066, EC 2.7.1.35
   ATP + pyridoxine -> ADP + H+ + pyridoxine-phosphate  (cytosol)
   Genes: PDXK
   Evidence: PMID 6088736
   KEGG R01909; MetaNetX MNXR103362

5. MAR04067, EC 1.4.3.5
   O2 + pyridoxine-phosphate -> H2O2 + pyridoxal-phosphate  (cytosol)
   Genes: PNPO
   Evidence: PMID 6088736, 9601034
   KEGG R00278; MetaNetX MNXR102438 Closed in the default model.

6. MAR08725, EC 3.1.3.74
   H2O + pyridoxine-phosphate -> Pi + pyridoxine  (cytosol)
   Genes: PHOSPHO2 or PDXP
   KEGG R01911; MetaNetX MNXR102440

7. MAR08102, EC 1.2.3.1
   H2O + O2 + pyridoxal -> 4-pyridoxate + H2O2  (cytosol)
   Genes: AOX1
   KEGG R01709; MetaNetX MNXR103360, MNXR107137

8. MAR04068, EC 2.7.1.35
   ATP + pyridoxamine -> ADP + H+ + pyridoxamine-phosphate  (cytosol)
   Genes: PDXK
   Evidence: PMID 6088736
   KEGG R02493; MetaNetX MNXR103357

9. MAR04069, EC 1.4.3.5
   H2O + O2 + pyridoxamine-phosphate -> H+ + H2O2 + NH3 + pyridoxal-phosphate  (cytosol)
   Genes: PNPO
   Evidence: PMID 6088736, 9601034
   KEGG R00277; MetaNetX MNXR103355 Closed in the default model.

10. MAR08724, EC 3.1.3.74
   H2O + pyridoxamine-phosphate -> Pi + pyridoxamine  (cytosol)
   Genes: PHOSPHO2 or PDXP
   KEGG R02494; MetaNetX MNXR100763

11. MAR04070, EC 1.4.3.5
   H2O + O2 + pyridoxamine -> H+ + H2O2 + NH3 + pyridoxal  (cytosol)
   Genes: PNPO
   Evidence: PMID 6088736, 9601034
   KEGG R01710; MetaNetX MNXR103367

Genes: SH3BP1, ENSG00000100101, PHOSPHO2, KLHL23, PDXP, PDXK, PNPO, AOX1

Subsystem: Vitamin B6 metabolism